KBase model GCF_000019965.1: Reactions with no subsystem (part 1 of 2)
Organism: Opitutus terrae PB90-1
203 reactions and 186 genes.

1. FACOAL160(ISO) (rxn05250_c0), EC 6.2.1.3
   ATP + CoA + fa6 -> PPi + AMP + fa6coa  (cytosol)
   Genes: OTER_RS09970 and OTER_RS24035 and OTER_RS09925

2. isohexadecanoyl-1-acylglycerol-3-phosphate O-acyltransferase (rxn10219_c0), EC 2.3.1.51
   fa6coa + 1-isohexadecanoyl-sn-glycerol 3-phosphate -> CoA + H+ + 1,2-diisohexadecanoyl-sn-glycerol 3-phosphate  (cytosol)
   Genes: OTER_RS10680

3. isohexadecanoyl-phosphatidate cytidylyltransferase (rxn10225_c0), EC 2.7.7.41
   CTP + 1,2-diisohexadecanoyl-sn-glycerol 3-phosphate <-> PPi + H+ + CDP-1,2-diisohexadecanoylglycerol  (cytosol)
   Genes: OTER_RS09740

4. isohexadecanoyl-CDPdiacylglycerol-serine O-phosphatidyltransferase (rxn10231_c0), EC 2.7.8.8
   L-Serine + CDP-1,2-diisohexadecanoylglycerol -> CMP + 2 H+ + Diisohexadecanoylphosphatidylserine  (cytosol)
   Genes: OTER_RS04805 and OTER_RS11105

5. isohexadecanoyl-phosphatidylserine decarboxylase (rxn10237_c0), EC 4.1.1.65
   2 H+ + Diisohexadecanoylphosphatidylserine <-> CO2 + Diisohexadecanoylphosphatidylethanolamine  (cytosol)
   Genes: OTER_RS10000

6. isohexadecanoyl-CDPdiacylglycerol:sn-glycerol-3-phosphate 3-phosphatidyltransferase (rxn10264_c0), EC 2.7.8.5
   Glycerol-3-phosphate + CDP-1,2-diisohexadecanoylglycerol <-> CMP + Diisohexadecanoylphosphatidylglycerophosphate  (cytosol)
   Genes: OTER_RS18390 and OTER_RS07485

7. isohexadecanoyl-Phosphatidylglycerophosphate phosphohydrolase (rxn10270_c0), EC 3.1.3.27
   H2O + Diisohexadecanoylphosphatidylglycerophosphate -> Phosphate + H+ + Diisohexadecanoylphosphatidylglycerol  (cytosol)
   Genes: OTER_RS18385

8. isohexadecanoyl-cardiolipin synthase (rxn10342_c0)
   2 Diisohexadecanoylphosphatidylglycerol <-> Glycerol + Isohexadecanoylcardiolipin (B. subtilis)  (cytosol)
   Genes: OTER_RS14520 and OTER_RS20565

9. stearoyl-cardiolipin synthase (rxn10336_c0)
   2 Phosphatidylglycerol dioctadecanoyl <-> Glycerol + Stearoylcardiolipin (B. subtilis)  (cytosol)
   Genes: OTER_RS14520 and OTER_RS20565

10. isoheptadecanoyl-cardiolipin synthase (rxn10337_c0)
   2 Diisoheptadecanoylphosphatidylglycerol <-> Glycerol + Isoheptadecanoylcardiolipin (B. subtilis)  (cytosol)
   Genes: OTER_RS14520 and OTER_RS20565

11. anteisoheptadecanoyl-cardiolipin synthase (rxn10338_c0)
   2 Dianteisoheptadecanoylphosphatidylglycerol <-> Glycerol + Anteisoheptadecanoylcardiolipin (B. subtilis)  (cytosol)
   Genes: OTER_RS14520 and OTER_RS20565

12. myristoyl-cardiolipin synthase (rxn10335_c0)
   2 Phosphatidylglycerol ditetradecanoyl <-> Glycerol + Myristoylcardiolipin (B. subtilis)  (cytosol)
   Genes: OTER_RS14520 and OTER_RS20565

13. isopentadecanoyl-cardiolipin synthase (rxn10340_c0)
   2 Diisopentadecanoylphosphatidylglycerol <-> Glycerol + Isopentadecanoylcardiolipin (B. subtilis)  (cytosol)
   Genes: OTER_RS14520 and OTER_RS20565

14. palmitoyl-cardiolipin synthase (rxn10334_c0)
   2 Phosphatidylglycerol dihexadecanoyl <-> Glycerol + Palmitoylcardiolipin (B. subtilis)  (cytosol)
   Genes: OTER_RS14520 and OTER_RS20565

15. isotetradecanoyl-cardiolipin synthase (rxn10339_c0)
   2 Diisotetradecanoylphosphatidylglycerol <-> Glycerol + Isotetradecanoylcardiolipin (B. subtilis)  (cytosol)
   Genes: OTER_RS14520 and OTER_RS20565

16. anteisopentadecanoyl-cardiolipin synthase (rxn10341_c0)
   2 Dianteisopentadecanoylphosphatidylglycerol <-> Glycerol + Anteisopentadecanoylcardiolipin (B. subtilis)  (cytosol)
   Genes: OTER_RS14520 and OTER_RS20565

17. GramNegativeBiomass auto biomass (bio1_biomass)
   35.5403 H2O + 40.1102 ATP + 0.00309647 NAD + 0.00309647 NADP + 0.00309647 CoA + 0.00309647 FAD + 0.00309647 Pyridoxal phosphate + 0.00309647 S-Adenosyl-L-methionine + 0.219088 L-Glutamate + 0.00309647 Heme + 0.00309647 Mn2+ + 0.50987 Glycine + 0.00309647 Zn2+ + 0.427934 L-Alanine + 0.135407 GTP + 0.285438 L-Lysine + 0.200831 L-Aspartate + 0.00309647 GSH + 0.00309647 Sulfate + 0.246697 L-Arginine + 0.0841036 CTP + 0.219088 L-Glutamine + 0.179456 L-Serine + 0.00309647 TPP + 0.00309647 Cu2+ + 0.127801 L-Methionine + 0.0908319 UTP + 0.00309647 Ca2+ + 0.0472019 L-Tryptophan + 0.154519 L-Phenylalanine + 0.120677 L-Tyrosine + 0.0761465 L-Cysteine + 0.00309647 Tetrahydrofolate + 0.00309647 Cl- + 0.375389 L-Leucine + 0.0111166 dATP + 0.00309647 Putrescine + 0.0792636 L-Histidine + 0.184355 L-Proline + 0.200831 L-Asparagine + 0.00309647 Co2+ + 0.352233 L-Valine + 0.211073 L-Threonine + 0.00309647 Calomide + 0.00309647 10-Formyltetrahydrofolate + 0.00309647 K+ + 0.00309647 Riboflavin + 0.0209197 dGTP + 0.00309647 Mg + 0.00309647 Spermidine + 0.241799 L-Isoleucine + 0.00309647 5-Methyltetrahydrofolate + 0.0209197 dCTP + 0.0111166 TTP + 0.00309647 Siroheme + 0.0250106 Bactoprenyl diphosphate + 0.00309647 Fe2+ + 0.00309647 fe3 + 0.00309647 ACP + 0.00309647 2-Demethylmenaquinone 8 + 0.0250106 core oligosaccharide lipid A + 0.00309647 Menaquinone 8 + 0.010648 phosphatidylethanolamine dioctadecanoyl + 0.010648 Phosphatidylglycerol dioctadecanoyl + 0.00309647 Ubiquinone-8 + 0.0250106 Peptidoglycan polymer (n subunits) + 0.010648 Diisoheptadecanoylphosphatidylethanolamine + 0.010648 Dianteisoheptadecanoylphosphatidylethanolamine + 0.010648 Diisoheptadecanoylphosphatidylglycerol + 0.010648 Dianteisoheptadecanoylphosphatidylglycerol + 0.010648 Stearoylcardiolipin (B. subtilis) + 0.010648 Isoheptadecanoylcardiolipin (B. subtilis) + 0.010648 Anteisoheptadecanoylcardiolipin (B. subtilis) + Protein biosynthesis + DNA replication + RNA transcription -> 40 ADP + 39.9969 Phosphate + 0.484591 PPi + 40 H+ + 0.00309647 Dimethylbenzimidazole + 0.00309647 Cobinamide + Biomass + 0.00309647 apo-ACP + 0.0250106 Peptidoglycan polymer (n-1 subunits)  (cytosol)

18. Peptidoglycan subunit synthesis (rxn10199_c0)
   Undecaprenyl-diphospho-N-acetylmuramoyl--N-acetylglucosamine-L-ala-D-glu-meso-2-6-diaminopimeloyl-D-ala-D-ala + Peptidoglycan polymer (n-1 subunits) -> Bactoprenyl diphosphate + Peptidoglycan polymer (n subunits)  (cytosol)

19. isohexadecanoyl-glycerol-3-phosphate O-acyltransferase (rxn10210_c0), EC 2.3.1.15
   Glycerol-3-phosphate + fa6coa -> CoA + 1-isohexadecanoyl-sn-glycerol 3-phosphate  (cytosol)
   Genes: OTER_RS17780 and OTER_RS18185

20. 14-methyl-pentadecanoyl-ACP:[acyl-carrier-protein] transferase (rxn05456_c0), EC 2.3.1.0
   CoA + 2 H+ + 14-methyl-pentadecanoyl-ACP <-> fa6coa + ACP  (cytosol)
   Genes: OTER_RS09960 and OTER_RS09950 and OTER_RS16165

21. [Acyl-carrier-protein] acetyltransferase (rxn05457_c0)
   CoA + Myristoyl-ACP <-> Myristoyl-CoA + ACP  (cytosol)
   Genes: OTER_RS09960 and OTER_RS09950 and OTER_RS16165

22. myristoyl-glycerol-3-phosphate O-acyltransferase (rxn10203_c0), EC 2.3.1.15
   Glycerol-3-phosphate + Myristoyl-CoA -> CoA + 1-tetradecanoyl-sn-glycerol 3-phosphate  (cytosol)
   Genes: OTER_RS17780 and OTER_RS18185

23. myristoyl-1-acylglycerol-3-phosphate O-acyltransferase (rxn10212_c0), EC 2.3.1.51
   H+ + Myristoyl-CoA + 1-tetradecanoyl-sn-glycerol 3-phosphate -> CoA + 1,2-ditetradecanoyl-sn-glycerol 3-phosphate  (cytosol)
   Genes: OTER_RS10680

24. stearyl-ACP:[acyl-carrier-protein] transferase (rxn05459_c0), EC 2.3.1.3
   CoA + H+ + Octodecanoyl-ACP <-> strcoa + ACP  (cytosol)
   Genes: OTER_RS09960 and OTER_RS09950 and OTER_RS16165

25. stearoyl-1-acylglycerol-3-phosphate O-acyltransferase (rxn10213_c0), EC 2.3.1.51
   H+ + strcoa + 1-octadecanoyl-sn-glycerol 3-phosphate -> CoA + 1,2-dioctadecanoyl-sn-glycerol 3-phosphate  (cytosol)
   Genes: OTER_RS10680

26. 13-methyl-tetra-decanoyl-ACP:[acyl-carrier-protein] transferase (rxn05453_c0), EC 2.3.1.0
   CoA + 2 H+ + 13-methyl-tetra-decanoyl-ACP <-> fa3coa + ACP  (cytosol)
   Genes: OTER_RS09960 and OTER_RS16165 and OTER_RS09950

27. isopentadecanoyl-glycerol-3-phosphate O-acyltransferase (rxn10208_c0), EC 2.3.1.15
   Glycerol-3-phosphate + fa3coa -> CoA + 1-isopentadecanoyl-sn-glycerol 3-phosphate  (cytosol)
   Genes: OTER_RS17780 and OTER_RS18185

28. isopentadecanoyl-1-acylglycerol-3-phosphate O-acyltransferase (rxn10217_c0), EC 2.3.1.51
   fa3coa + 1-isopentadecanoyl-sn-glycerol 3-phosphate -> CoA + H+ + 1,2-diisopentadecanoyl-sn-glycerol 3-phosphate  (cytosol)
   Genes: OTER_RS10680

29. isopentadecanoyl-phosphatidate cytidylyltransferase (rxn10223_c0), EC 2.7.7.41
   CTP + 1,2-diisopentadecanoyl-sn-glycerol 3-phosphate <-> PPi + H+ + CDP-1,2-diisopentadecanoylglycerol  (cytosol)
   Genes: OTER_RS09740

30. isopentadecanoyl-CDPdiacylglycerol:sn-glycerol-3-phosphate 3-phosphatidyltransferase (rxn10262_c0), EC 2.7.8.5
   Glycerol-3-phosphate + CDP-1,2-diisopentadecanoylglycerol <-> CMP + Diisopentadecanoylphosphatidylglycerophosphate  (cytosol)
   Genes: OTER_RS18390 and OTER_RS07485

31. isopentadecanoyl-Phosphatidylglycerophosphate phosphohydrolase (rxn10268_c0), EC 3.1.3.27
   H2O + Diisopentadecanoylphosphatidylglycerophosphate -> Phosphate + H+ + Diisopentadecanoylphosphatidylglycerol  (cytosol)
   Genes: OTER_RS18385

32. isopentadecanoyl-CDPdiacylglycerol-serine O-phosphatidyltransferase (rxn10229_c0), EC 2.7.8.8
   L-Serine + CDP-1,2-diisopentadecanoylglycerol -> CMP + 2 H+ + Diisopentadecanoylphosphatidylserine  (cytosol)
   Genes: OTER_RS04805 and OTER_RS11105

33. isopentadecanoyl-phosphatidylserine decarboxylase (rxn10235_c0), EC 4.1.1.65
   2 H+ + Diisopentadecanoylphosphatidylserine <-> CO2 + Diisopentadecanoylphosphatidylethanolamine  (cytosol)
   Genes: OTER_RS10000

34. 2-methylbutanoyl-CoA:[acyl-carrier-protein] transferase (rxn05358_c0), EC 2.3.1.0
   2-Methylbutyryl-CoA + ACP <-> CoA + H+ + 2-methylbutyryl-ACP  (cytosol)
   Genes: OTER_RS09960 and OTER_RS16165 and OTER_RS09950

35. 4-methyl-3-oxo-hexanoyl-ACP:malonyl-[acyl-carrier-protein] C-acyltransferase (decarboxylating) (rxn05359_c0), EC 2.3.1.0
   Malonyl-acyl-carrierprotein- + 2-methylbutyryl-ACP -> CO2 + ACP + 4-methyl-3-oxo-hexanoyl-ACP  (cytosol)
   Genes: OTER_RS18190 and OTER_RS19135 and OTER_RS00255 and OTER_RS12800 and OTER_RS16640

36. 2-methylpropionyl-CoA:[acyl-carrier-protein] transferase (rxn05408_c0), EC 2.3.1.0
   Isobutyryl-CoA + ACP <-> CoA + H+ + isobutyryl-ACP  (cytosol)
   Genes: OTER_RS09960 and OTER_RS16165 and OTER_RS09950

37. 2-methylpropionyl-ACP:malonyl-[acyl-carrier-protein] C-acyltransferase (decarboxylating) (rxn05409_c0), EC 2.3.1.0
   Malonyl-acyl-carrierprotein- + isobutyryl-ACP -> CO2 + ACP + 4-methyl-3-oxo-pentanoyl-ACP  (cytosol)
   Genes: OTER_RS18190 and OTER_RS19135 and OTER_RS00255 and OTER_RS12800 and OTER_RS16640

38. 14-methyl-hexa-decanoyl-ACP:[acyl-carrier-protein] transferase (rxn05452_c0), EC 2.3.1.0
   CoA + 2 H+ + 14-methyl-hexa-decanoyl-ACP <-> fa12coa + ACP  (cytosol)
   Genes: OTER_RS09960 and OTER_RS09950 and OTER_RS16165

39. anteisoheptadecanoyl-1-acylglycerol-3-phosphate O-acyltransferase (rxn10215_c0), EC 2.3.1.51
   fa12coa + 1-anteisoheptadecanoyl-sn-glycerol 3-phosphate -> CoA + H+ + 1,2-dianteisoheptadecanoyl-sn-glycerol 3-phosphate  (cytosol)
   Genes: OTER_RS10680

40. anteisoheptadecanoyl-phosphatidate cytidylyltransferase (rxn10221_c0), EC 2.7.7.41
   CTP + 1,2-dianteisoheptadecanoyl-sn-glycerol 3-phosphate <-> PPi + H+ + CDP-1,2-dianteisoheptadecanoylglycerol  (cytosol)
   Genes: OTER_RS09740

41. anteisoheptadecanoyl-CDPdiacylglycerol-serine O-phosphatidyltransferase (rxn10227_c0), EC 2.7.8.8
   L-Serine + CDP-1,2-dianteisoheptadecanoylglycerol -> CMP + 2 H+ + Dianteisoheptadecanoylphosphatidylserine  (cytosol)
   Genes: OTER_RS11105 and OTER_RS04805

42. anteisoheptadecanoyl-phosphatidylserine decarboxylase (rxn10233_c0), EC 4.1.1.65
   2 H+ + Dianteisoheptadecanoylphosphatidylserine <-> CO2 + Dianteisoheptadecanoylphosphatidylethanolamine  (cytosol)
   Genes: OTER_RS10000

43. anteisoheptadecanoyl-CDPdiacylglycerol:sn-glycerol-3-phosphate 3-phosphatidyltransferase (rxn10260_c0), EC 2.7.8.5
   Glycerol-3-phosphate + CDP-1,2-dianteisoheptadecanoylglycerol <-> CMP + Dianteisoheptadecanoylphosphatidylglycerophosphate  (cytosol)
   Genes: OTER_RS18390 and OTER_RS07485

44. anteisoheptadecanoyl-Phosphatidylglycerophosphate phosphohydrolase (rxn10266_c0), EC 3.1.3.27
   H2O + Dianteisoheptadecanoylphosphatidylglycerophosphate -> Phosphate + H+ + Dianteisoheptadecanoylphosphatidylglycerol  (cytosol)
   Genes: OTER_RS18385

45. anteisoheptadecanoyl-glycerol-3-phosphate O-acyltransferase (rxn10206_c0), EC 2.3.1.15
   Glycerol-3-phosphate + fa12coa -> CoA + 1-anteisoheptadecanoyl-sn-glycerol 3-phosphate  (cytosol)
   Genes: OTER_RS17780 and OTER_RS18185

46. 12-methyl-tetra-decanoyl-ACP:[acyl-carrier-protein] transferase (rxn05451_c0), EC 2.3.1.0
   CoA + 2 H+ + 12-methyl-tetra-decanoyl-ACP <-> fa4coa + ACP  (cytosol)
   Genes: OTER_RS09960 and OTER_RS09950 and OTER_RS16165

47. anteisopentadecanoyl-glycerol-3-phosphate O-acyltransferase (rxn10209_c0), EC 2.3.1.15
   Glycerol-3-phosphate + fa4coa -> CoA + 1-anteisopentadecanoyl-sn-glycerol 3-phosphate  (cytosol)
   Genes: OTER_RS17780 and OTER_RS18185

48. anteisopentadecanoyl-1-acylglycerol-3-phosphate O-acyltransferase (rxn10218_c0), EC 2.3.1.51
   fa4coa + 1-anteisopentadecanoyl-sn-glycerol 3-phosphate -> CoA + H+ + 1,2-dianteisopentadecanoyl-sn-glycerol 3-phosphate  (cytosol)
   Genes: OTER_RS10680

49. anteisopentadecanoyl-phosphatidate cytidylyltransferase (rxn10224_c0), EC 2.7.7.41
   CTP + 1,2-dianteisopentadecanoyl-sn-glycerol 3-phosphate <-> PPi + H+ + CDP-1,2-dianteisopentadecanoylglycerol  (cytosol)
   Genes: OTER_RS09740

50. anteisopentadecanoyl-CDPdiacylglycerol-serine O-phosphatidyltransferase (rxn10230_c0), EC 2.7.8.8
   L-Serine + CDP-1,2-dianteisopentadecanoylglycerol -> CMP + 2 H+ + Dianteisopentadecanoylphosphatidylserine  (cytosol)
   Genes: OTER_RS04805 and OTER_RS11105

51. anteisopentadecanoyl-phosphatidylserine decarboxylase (rxn10236_c0), EC 4.1.1.65
   2 H+ + Dianteisopentadecanoylphosphatidylserine <-> CO2 + Dianteisopentadecanoylphosphatidylethanolamine  (cytosol)
   Genes: OTER_RS10000

52. anteisopentadecanoyl-CDPdiacylglycerol:sn-glycerol-3-phosphate 3-phosphatidyltransferase (rxn10263_c0), EC 2.7.8.5
   Glycerol-3-phosphate + CDP-1,2-dianteisopentadecanoylglycerol <-> CMP + Dianteisopentadecanoylphosphatidylglycerophosphate  (cytosol)
   Genes: OTER_RS18390 and OTER_RS07485

53. anteisopentadecanoyl-Phosphatidylglycerophosphate phosphohydrolase (rxn10269_c0), EC 3.1.3.27
   H2O + Dianteisopentadecanoylphosphatidylglycerophosphate -> Phosphate + H+ + Dianteisopentadecanoylphosphatidylglycerol  (cytosol)
   Genes: OTER_RS18385

54. 12-methyl-tridecanoyl-ACP:[acyl-carrier-protein] transferase (rxn05455_c0), EC 2.3.1.0
   CoA + 2 H+ + 12-methyl-tridecanoyl-ACP <-> fa1coa + ACP  (cytosol)
   Genes: OTER_RS09960 and OTER_RS09950 and OTER_RS16165

55. isotetradecanoyl-1-acylglycerol-3-phosphate O-acyltransferase (rxn10216_c0), EC 2.3.1.51
   fa1coa + 1-isotetradecanoyl-sn-glycerol 3-phosphate -> CoA + H+ + 1,2-diisotetradecanoyl-sn-glycerol 3-phosphate  (cytosol)
   Genes: OTER_RS10680

56. isotetradecanoyl-phosphatidate cytidylyltransferase (rxn10222_c0), EC 2.7.7.41
   CTP + 1,2-diisotetradecanoyl-sn-glycerol 3-phosphate <-> PPi + H+ + CDP-1,2-diisotetradecanoylglycerol  (cytosol)
   Genes: OTER_RS09740

57. isotetradecanoyl-CDPdiacylglycerol-serine O-phosphatidyltransferase (rxn10228_c0), EC 2.7.8.8
   L-Serine + CDP-1,2-diisotetradecanoylglycerol -> CMP + 2 H+ + Diisotetradecanoylphosphatidylserine  (cytosol)
   Genes: OTER_RS11105 and OTER_RS04805

58. isotetradecanoyl-phosphatidylserine decarboxylase (rxn10234_c0), EC 4.1.1.65
   2 H+ + Diisotetradecanoylphosphatidylserine <-> CO2 + Diisotetradecanoylphosphatidylethanolamine  (cytosol)
   Genes: OTER_RS10000

59. isotetradecanoyl-CDPdiacylglycerol:sn-glycerol-3-phosphate 3-phosphatidyltransferase (rxn10261_c0), EC 2.7.8.5
   Glycerol-3-phosphate + CDP-1,2-diisotetradecanoylglycerol <-> CMP + Diisotetradecanoylphosphatidylglycerophosphate  (cytosol)
   Genes: OTER_RS18390 and OTER_RS07485

60. isotetradecanoyl-Phosphatidylglycerophosphate phosphohydrolase (rxn10267_c0), EC 3.1.3.27
   H2O + Diisotetradecanoylphosphatidylglycerophosphate -> Phosphate + H+ + Diisotetradecanoylphosphatidylglycerol  (cytosol)
   Genes: OTER_RS18385

61. isotetradecanoyl-glycerol-3-phosphate O-acyltransferase (rxn10207_c0), EC 2.3.1.15
   Glycerol-3-phosphate + fa1coa -> CoA + 1-isotetradecanoyl-sn-glycerol 3-phosphate  (cytosol)
   Genes: OTER_RS17780 and OTER_RS18185

62. 15-methyl-hexa-decanoyl-ACP:[acyl-carrier-protein] transferase (rxn05454_c0), EC 2.3.1.0
   CoA + 2 H+ + 15-methyl-hexa-decanoyl-ACP <-> fa11coa + ACP  (cytosol)
   Genes: OTER_RS09950 and OTER_RS16165 and OTER_RS09960

63. isoheptadecanoyl-glycerol-3-phosphate O-acyltransferase (rxn10205_c0), EC 2.3.1.15
   Glycerol-3-phosphate + fa11coa -> CoA + 1-isoheptadecanoyl-sn-glycerol 3-phosphate  (cytosol)
   Genes: OTER_RS17780 and OTER_RS18185

64. isoheptadecanoyl-1-acylglycerol-3-phosphate O-acyltransferase (rxn10214_c0), EC 2.3.1.51
   fa11coa + 1-isoheptadecanoyl-sn-glycerol 3-phosphate -> CoA + H+ + 1,2-diisoheptadecanoyl-sn-glycerol 3-phosphate  (cytosol)
   Genes: OTER_RS10680

65. isoheptadecanoyl-phosphatidate cytidylyltransferase (rxn10220_c0), EC 2.7.7.41
   CTP + 1,2-diisoheptadecanoyl-sn-glycerol 3-phosphate <-> PPi + H+ + CDP-1,2-diisoheptadecanoylglycerol  (cytosol)
   Genes: OTER_RS09740

66. isoheptadecanoyl-CDPdiacylglycerol-serine O-phosphatidyltransferase (rxn10226_c0), EC 2.7.8.8
   L-Serine + CDP-1,2-diisoheptadecanoylglycerol -> CMP + 2 H+ + Diisoheptadecanoylphosphatidylserine  (cytosol)
   Genes: OTER_RS11105 and OTER_RS04805

67. isoheptadecanoyl-phosphatidylserine decarboxylase (rxn10232_c0), EC 4.1.1.65
   2 H+ + Diisoheptadecanoylphosphatidylserine <-> CO2 + Diisoheptadecanoylphosphatidylethanolamine  (cytosol)
   Genes: OTER_RS10000

68. isoheptadecanoyl-CDPdiacylglycerol:sn-glycerol-3-phosphate 3-phosphatidyltransferase (rxn10259_c0), EC 2.7.8.5
   Glycerol-3-phosphate + CDP-1,2-diisoheptadecanoylglycerol <-> CMP + Diisoheptadecanoylphosphatidylglycerophosphate  (cytosol)
   Genes: OTER_RS18390 and OTER_RS07485

69. isoheptadecanoyl-Phosphatidylglycerophosphate phosphohydrolase (rxn10265_c0), EC 3.1.3.27
   H2O + Diisoheptadecanoylphosphatidylglycerophosphate -> Phosphate + H+ + Diisoheptadecanoylphosphatidylglycerol  (cytosol)
   Genes: OTER_RS18385

70. 3-methylbutanoyl-CoA:[acyl-carrier-protein] transferase (rxn05383_c0), EC 2.3.1.0
   Isovaleryl-CoA + ACP <-> CoA + H+ + isovaleryl-ACP  (cytosol)
   Genes: OTER_RS09960 and OTER_RS09950 and OTER_RS16165

71. 3-methylbutanoyl-ACP:malonyl-[acyl-carrier-protein] C-acyltransferase (decarboxylating) (rxn05384_c0), EC 2.3.1.0
   Malonyl-acyl-carrierprotein- + isovaleryl-ACP -> CO2 + ACP + 5-methyl-3-oxo-hexanoyl-ACP  (cytosol)
   Genes: OTER_RS18190 and OTER_RS19135 and OTER_RS00255 and OTER_RS12800 and OTER_RS16640

72. 5-methyl-3-oxo-hexanoyl-ACP:NADP+ oxidoreductase (rxn05385_c0), EC 1.1.1.0
   NADPH + H+ + 5-methyl-3-oxo-hexanoyl-ACP <-> NADP + 5-methyl-3-hydroxy-hexanoyl-ACP  (cytosol)
   Genes: OTER_RS14590 and OTER_RS21870 and OTER_RS10225 and OTER_RS19145

73. 5-methyl-3-hydroxy-hexanoyl-ACP hydro-lyase (rxn05386_c0), EC 4.2.1.0
   5-methyl-3-hydroxy-hexanoyl-ACP -> H2O + 5-methyl-trans-hex-2-enoyl-ACP  (cytosol)

74. 5-methyl-trans-hex-2-enoyl-ACP:NAD+ oxidoreductase (A-specific) (rxn05439_c0), EC 1.3.1.0
   NADH + H+ + 5-methyl-trans-hex-2-enoyl-ACP -> NAD + 5-methyl-hexanoyl-ACP  (cytosol)
   Genes: OTER_RS16595

75. 5-methyl-hexanoyl-ACP:malonyl-[acyl-carrier-protein] C-acyltransferase (decarboxylating) (rxn05388_c0), EC 2.3.1.0
   Malonyl-acyl-carrierprotein- + 5-methyl-hexanoyl-ACP -> CO2 + ACP + 7-methyl-3-oxo-octanoyl-ACP  (cytosol)
   Genes: OTER_RS18190 and OTER_RS00255 and OTER_RS19135 and OTER_RS12800 and OTER_RS16640

76. 7-methyl-3-oxo-octanoyl-ACP:NADP+ oxidoreductase (rxn05389_c0), EC 1.1.1.0
   NADPH + H+ + 7-methyl-3-oxo-octanoyl-ACP <-> NADP + 7-methyl-3-hydroxy-octanoyl-ACP  (cytosol)
   Genes: OTER_RS10225 and OTER_RS14590 and OTER_RS21870 and OTER_RS19145

77. 7-methyl-3-hydroxy-octanoyl-ACP hydro-lyase (rxn05390_c0), EC 4.2.1.0
   7-methyl-3-hydroxy-octanoyl-ACP -> H2O + 7-methyl-trans-oct-2-enoyl-ACP  (cytosol)

78. 7-methyl-trans-oct-2-enoyl-ACP:NAD+ oxidoreductase (A-specific) (rxn05440_c0), EC 1.3.1.0
   NADH + H+ + 7-methyl-trans-oct-2-enoyl-ACP -> NAD + 7-methyl-octanoyl-ACP  (cytosol)
   Genes: OTER_RS16595

79. 7-methyl-octanoyl-ACP:malonyl-[acyl-carrier-protein] C-acyltransferase (decarboxylating) (rxn05392_c0), EC 2.3.1.0
   Malonyl-acyl-carrierprotein- + 7-methyl-octanoyl-ACP -> CO2 + ACP + 9-methyl-3-oxo-decanoyl-ACP  (cytosol)
   Genes: OTER_RS18190 and OTER_RS19135 and OTER_RS00255 and OTER_RS12800 and OTER_RS16640

80. 9-methyl-3-oxo-decanoyl-ACP:NADP+ oxidoreductase (rxn05393_c0), EC 1.1.1.0
   NADPH + H+ + 9-methyl-3-oxo-decanoyl-ACP <-> NADP + 9-methyl-3-hydroxy-decanoyl-ACP  (cytosol)
   Genes: OTER_RS10225 and OTER_RS14590 and OTER_RS21870 and OTER_RS19145

81. 9-methyl-3-hydroxy-decanoyl-ACP hydro-lyase (rxn05394_c0), EC 4.2.1.0
   9-methyl-3-hydroxy-decanoyl-ACP -> H2O + 9-methyl-trans-dec-2-enoyl-ACP  (cytosol)

82. 9-methyl-trans-dec-2-enoyl-ACP:NAD+ oxidoreductase (A-specific) (rxn05441_c0), EC 1.3.1.0
   NADH + H+ + 9-methyl-trans-dec-2-enoyl-ACP -> NAD + 9-methyl-decanoyl-ACP  (cytosol)
   Genes: OTER_RS16595

83. 9-methyl-decanoyl-ACP:malonyl-[acyl-carrier-protein] C-acyltransferase (decarboxylating) (rxn05396_c0), EC 2.3.1.0
   Malonyl-acyl-carrierprotein- + 9-methyl-decanoyl-ACP -> CO2 + ACP + 11-methyl-3-oxo-dodecanoyl-ACP  (cytosol)
   Genes: OTER_RS18190 and OTER_RS00255 and OTER_RS19135 and OTER_RS12800 and OTER_RS16640

84. 11-methyl-3-oxo-dodecanoyl-ACP:NADP+ oxidoreductase (rxn05397_c0), EC 1.1.1.0
   NADPH + H+ + 11-methyl-3-oxo-dodecanoyl-ACP <-> NADP + 11-methyl-3-hydroxy-dodecanoyl-ACP  (cytosol)
   Genes: OTER_RS10225 and OTER_RS14590 and OTER_RS21870 and OTER_RS19145

85. 11-methyl-3-hydroxy-dodecanoyl-ACP hydro-lyase (rxn05398_c0), EC 4.2.1.0
   11-methyl-3-hydroxy-dodecanoyl-ACP -> H2O + 11-methyl-trans-dodec-2-enoyl-ACP  (cytosol)

86. 11-methyl-trans-dodec-2-enoyl-ACP:NAD+ oxidoreductase (A-specific) (rxn05442_c0), EC 1.3.1.0
   NADH + H+ + 11-methyl-trans-dodec-2-enoyl-ACP -> NAD + 11-methyl-dodecanoyl-ACP  (cytosol)
   Genes: OTER_RS16595

87. 11-methyl-dodecanoyl-ACP:malonyl-[acyl-carrier-protein] C-acyltransferase (decarboxylating) (rxn05400_c0), EC 2.3.1.0
   Malonyl-acyl-carrierprotein- + 11-methyl-dodecanoyl-ACP -> CO2 + ACP + 13-methyl-3-oxo-tetra-decanoyl-ACP  (cytosol)
   Genes: OTER_RS18190 and OTER_RS00255 and OTER_RS19135 and OTER_RS12800 and OTER_RS16640

88. 13-methyl-3-oxo-tetra-decanoyl-ACP:NADP+ oxidoreductase (rxn05401_c0), EC 1.1.1.0
   NADPH + H+ + 13-methyl-3-oxo-tetra-decanoyl-ACP <-> NADP + 13-methyl-3-hydroxy-tetra-decanoyl-ACP  (cytosol)
   Genes: OTER_RS10225 and OTER_RS14590 and OTER_RS21870 and OTER_RS19145

89. 13-methyl-3-hydroxy-tetra-decanoyl-ACP hydro-lyase (rxn05402_c0), EC 4.2.1.0
   13-methyl-3-hydroxy-tetra-decanoyl-ACP -> H2O + 13-methyl-trans-tetra-dec-2-enoyl-ACP  (cytosol)

90. 13-methyl-trans-tetra-dec-2-enoyl-ACP:NAD+ oxidoreductase (A-specific) (rxn05443_c0), EC 1.3.1.0
   NADH + H+ + 13-methyl-trans-tetra-dec-2-enoyl-ACP -> NAD + 13-methyl-tetra-decanoyl-ACP  (cytosol)
   Genes: OTER_RS16595

91. 13-methyl-tetra-decanoyl-ACP:malonyl-[acyl-carrier-protein] C-acyltransferase (decarboxylating) (rxn05404_c0), EC 2.3.1.0
   Malonyl-acyl-carrierprotein- + 13-methyl-tetra-decanoyl-ACP -> CO2 + ACP + 15-methyl-3-oxo-hexa-decanoyl-ACP  (cytosol)
   Genes: OTER_RS18190 and OTER_RS00255 and OTER_RS19135 and OTER_RS12800 and OTER_RS16640

92. 15-methyl-3-oxo-hexa-decanoyl-ACP:NADP+ oxidoreductase (rxn05405_c0), EC 1.1.1.0
   NADPH + H+ + 15-methyl-3-oxo-hexa-decanoyl-ACP <-> NADP + 15-methyl-3-hydroxy-hexa-decanoyl-ACP  (cytosol)
   Genes: OTER_RS14590 and OTER_RS21870 and OTER_RS10225 and OTER_RS19145